Path2Models BMID000000141778: Purine metabolism
Organism: Desulfurobacterium thermolithotrophum (strain DSM 11699 / BSA)
82 reactions and 78 genes.
The model assigns no subsystems; reactions are grouped by the KEGG pathway of their KEGG reaction, so a group may be only a fragment of its pathway. Arrows are two-way because the pipeline did not curate directions.

1. ATP:D-ribose-5-phosphate diphosphotransferase (MNXR55861_i), EC 2.7.6.1
   H(+) + AMP + 5-phosphoribosyl diphosphate <-> ATP + D-ribose 5-phosphate  (intracellular)
   Genes: Dester_0911 or MetaCyc_GHGF_938_MONOMER

2. 5'-Inosinate phosphoribohydrolase (MNXR56494_i), EC 3.2.2.12
   hypoxanthine + D-ribose 5-phosphate <-> IMP(2-) + H2O  (intracellular)
   Genes: Dester_1038

3. IMP:L-aspartate ligase (GDP-forming) (MNXR54990_i), EC 6.3.4.4
   H(+) + IMP(2-) + L-aspartate(1-) + GTP <-> 2 H(+) + GDP(2-) + N(6)-(1,2-dicarboxylatoethyl)-AMP(4-) + phosphate  (intracellular)
   Genes: Dester_0020 or MetaCyc_GHGF_20_MONOMER

4. N6-(1,2-dicarboxyethyl)AMP AMP-lyase (fumarate-forming) (MNXR514_i), EC 4.3.2.2
   AMP + fumarate(2-) <-> N(6)-(1,2-dicarboxylatoethyl)-AMP(4-)  (intracellular)
   Genes: Dester_0916 or MetaCyc_GHGF_943_MONOMER

5. 2'-Deoxyguanosine 5'-diphosphate:oxidized-thioredoxin 2'-oxidoreductase (MNXR55888_i), EC 1.17.4.1
   thioredoxin + GDP(2-) <-> thioredoxin disulfide + H2O + dGDP  (intracellular)
   Genes: Dester_0256 or Dester_0257 or MetaCyc_GHGF_260_MONOMER or MetaCyc_GHGF_261_MONOMER

6. ATP:dGMP phosphotransferase (MNXR55214_i), EC 2.7.4.12, 2.7.4.8
   dGDP + ADP <-> ATP + dGMP(2-)  (intracellular)
   Genes: Dester_0178

7. 2'-Deoxyguanosine 5'-monophosphate phosphohydrolase (MNXR3881_i), EC 3.1.3.2, 3.1.3.31, 3.1.3.5, 3.1.3.6, 3.6.1.11
   H2O + dGMP(2-) <-> 2'-deoxyguanosine + phosphate  (intracellular)
   Genes: Dester_1530

8. Deoxyguanosine:orthophosphate ribosyltransferase (MNXR4525_i), EC 2.4.2.1, 2.4.2.4
   guanine + 2-deoxy-alpha-D-ribose 1-phosphate(2-) <-> 2'-deoxyguanosine + phosphate  (intracellular)
   Genes: Dester_0931 or MetaCyc_GHGF_959_MONOMER

9. ATP:deoxyguanosine 5'-phosphotransferase (MNXR1527_i), EC 2.7.1.113, 2.7.1.74
   H(+) + dGMP(2-) + ADP <-> ATP + 2'-deoxyguanosine  (intracellular)
   Genes: Dester_1530

10. 2'-Deoxyguanosine 5'-triphosphate diphosphohydrolase (MNXR3894_i), EC 3.5.4.25, 3.6.1.-, 3.6.1.19, 3.6.1.23, 3.6.1.55, 3.6.1.56
   H2O + dGTP(3-) <-> H(+) + diphosphate(3-) + dGMP(2-)  (intracellular)
   Genes: Dester_0014

11. 5-phosphoribosylamine:diphosphate phospho-alpha-D-ribosyltransferase (glutamate-amidating) (MNXR55597_i), EC 2.4.2.14
   H2O + L-glutamine zwitterion + 5-phosphoribosyl diphosphate <-> diphosphate(3-) + 5-phosphonato-D-ribosylaminium(1-) + L-glutamate  (intracellular)
   Genes: Dester_1284 or MetaCyc_GHGF_1321_MONOMER

12. Xanthosine-5'-phosphate:L-glutamine amido-ligase (AMP-forming) (MNXR32727_i), EC 6.3.4.1, 6.3.5.2
   H2O + 5'-xanthylate(2-) + ATP + L-glutamine zwitterion <-> 2 H(+) + diphosphate(3-) + GMP(3-) + AMP + L-glutamate  (intracellular)
   Genes: Dester_0068 or MetaCyc_GHGF_546_MONOMER or MetaCyc_GHGF_685_MONOMER or MetaCyc_GHGF_68_MONOMER

13. 5'-Phosphoribosylformylglycinamide:L-glutamine amido-ligase (ADP-forming) (MNXR55855_i), EC 6.3.5.3
   H2O + ATP + L-glutamine zwitterion + N(2)-formyl-N(1)-(5-phospho-D-ribosyl)glycinamide(2-) <-> H(+) + 2-(Formamido)-N1-(5-prime-phosphoribosyl)acetamidine + ADP + L-glutamate + phosphate  (intracellular)
   Genes: Dester_0724 or Dester_0725 or Dester_1034 or MetaCyc_GHGF_752_MONOMER or MetaCyc_GHGF_751_MONOMER or MetaCyc_GHGF_1062_MONOMER

14. 2-(Formamido)-N1-(5-phosphoribosyl)acetamidine cyclo-ligase (ADP-forming) (MNXR55853_i), EC 6.3.3.1
   H(+) + ATP + 2-(Formamido)-N1-(5-prime-phosphoribosyl)acetamidine <-> H(+) + 5-amino-1-(5-phosphonato-D-ribosyl)imidazol-3-ium + ADP + phosphate  (intracellular)
   Genes: Dester_1196 or MetaCyc_GHGF_1231_MONOMER

15. 1-(5-phospho-D-ribosyl)-5-amino-4-imidazolecarboxylate carboxy-lyase (MNXR592_i), EC 4.1.1.21
   2 H(+) + 5-amino-1-(5-phosphonato-D-ribosyl)imidazole-4-carboxylate <-> CO(2) + 5-amino-1-(5-phosphonato-D-ribosyl)imidazol-3-ium  (intracellular)
   Genes: MetaCyc_GHGF_59_MONOMER or MetaCyc_GHGF_648_MONOMER

16. 5-amino-1-(5-phospho-D-ribosyl)imidazole:carbon-dioxide ligase (ADP-forming) (MNXR590_i), EC 6.3.4.18
   2 H(+) + 5-carboxylatoamino-1-(5-O-phosphonato-D-ribosyl)imidazole(3-) + ADP + phosphate <-> ATP + 5-amino-1-(5-phosphonato-D-ribosyl)imidazol-3-ium + bicarbonate  (intracellular)
   Genes: MetaCyc_GHGF_648_MONOMER

17. ATP:carbamate phosphotransferase (MNXR1064_i), EC 2.7.2.2
   2 H(+) + carbamoyl phosphate(2-) + ADP <-> CO(2) + NH4(+) + ATP  (intracellular)

18. Xanthosine-5'-phosphate:ammonia ligase (AMP-forming) (MNXR2788_i), EC 6.3.4.1, 6.3.5.2
   2 H(+) + diphosphate(3-) + GMP(3-) + AMP <-> NH4(+) + 5'-xanthylate(2-) + ATP  (intracellular)
   Genes: Dester_0068 or MetaCyc_GHGF_68_MONOMER

19. Deoxyadenosine aminohydrolase (MNXR1403_i), EC 3.5.4.17, 3.5.4.4
   H(+) + H2O + 2'-deoxyadenosine <-> NH4(+) + 2'-deoxyinosine  (intracellular)

20. Deoxyinosine:orthophosphate ribosyltransferase (MNXR4527_i), EC 2.4.2.1, 2.4.2.4
   hypoxanthine + 2-deoxy-alpha-D-ribose 1-phosphate(2-) <-> phosphate + 2'-deoxyinosine  (intracellular)
   Genes: Dester_0931 or MetaCyc_GHGF_959_MONOMER

21. Adenosine aminohydrolase (MNXR466_i), EC 3.5.4.4
   H(+) + H2O + adenosine <-> NH4(+) + inosine  (intracellular)

22. Inosine 5'-monophosphate phosphohydrolase (MNXR3873_i), EC 3.1.3.1, 3.1.3.31, 3.1.3.5
   inosine + phosphate <-> IMP(2-) + H2O  (intracellular)
   Genes: Dester_1530

23. IMP:NAD+ oxidoreductase (MNXR3100_i), EC 1.1.1.205
   H(+) + NADH(2-) + 5'-xanthylate(2-) <-> IMP(2-) + H2O + NAD(+)  (intracellular)
   Genes: Dester_1518 or MetaCyc_GHGF_1568_MONOMER

24. IMP:diphosphate phospho-D-ribosyltransferase (MNXR55640_i), EC 2.4.2.8
   hypoxanthine + 5-phosphoribosyl diphosphate <-> diphosphate(3-) + IMP(2-)  (intracellular)
   Genes: Dester_1038 or MetaCyc_GHGF_1067_MONOMER

25. Inosine 5'-triphosphate pyrophosphohydrolase (MNXR3904_i), EC 3.6.1.-, 3.6.1.19, 3.6.1.8
   H2O + ITP(3-) <-> H(+) + diphosphate(3-) + IMP(2-)  (intracellular)
   Genes: Dester_0014

26. IMP 1,2-hydrolase (decyclizing) (MNXR3099_i), EC 2.1.2.3, 3.5.4.10
   IMP(2-) + H2O <-> 5-formamido-1-(5-phospho-D-ribosyl)imidazole-4-carboxamide(2-)  (intracellular)
   Genes: Dester_0983 or MetaCyc_GHGF_1011_MONOMER

27. 10-Formyltetrahydrofolate:5'-phosphoribosyl-5-amino-4-imidazolecarboxamide formyltransferase (MNXR588_i), EC 2.1.2.3
   10-formyltetrahydrofolate(2-) + 5-amino-1-(5-phospho-D-ribosyl)imidazole-4-carboxamide(2-) <-> 5-formamido-1-(5-phospho-D-ribosyl)imidazole-4-carboxamide(2-) + (6S)-5,6,7,8-tetrahydrofolate  (intracellular)
   Genes: Dester_0983 or Dester_0625 or Dester_1197 or MetaCyc_GHGF_1011_MONOMER

28. 5-formaminoimidazole-4-carboxamide-1-beta-D-ribofuranosyl 5'-monophosphate synthetase (MNXR589_i), EC 6.3.4.-
   ATP + 5-amino-1-(5-phospho-D-ribosyl)imidazole-4-carboxamide(2-) + formate <-> 5-formamido-1-(5-phospho-D-ribosyl)imidazole-4-carboxamide(2-) + ADP + phosphate  (intracellular)
   Genes: Dester_0983

29. 10-Formyltetrahydrofolate:5'-phosphoribosylglycinamide formyltransferase (MNXR2551_i), EC 2.1.2.2
   H(+) + N(2)-formyl-N(1)-(5-phospho-D-ribosyl)glycinamide(2-) + (6S)-5,6,7,8-tetrahydrofolate <-> 10-formyltetrahydrofolate(2-) + N(1)-(5-phospho-D-ribosyl)glycinamide(1-)  (intracellular)
   Genes: Dester_0625 or Dester_1197 or Dester_0983 or MetaCyc_GHGF_1232_MONOMER

30. 5-Phospho-D-ribosylamine:glycine ligase (ADP-forming) (MNXR4421_i), EC 6.3.4.13
   H(+) + N(1)-(5-phospho-D-ribosyl)glycinamide(1-) + ADP + phosphate <-> glycine + ATP + 5-phosphonato-D-ribosylaminium(1-)  (intracellular)
   Genes: Dester_0424 or MetaCyc_GHGF_436_MONOMER

31. ATP:polynucleotide adenylyltransferase (MNXR59150_i), EC 2.7.7.19, 2.7.7.48, 2.7.7.6
   ATP + A 3'-phosphopolynucleotide <-> diphosphate(3-) + A 3'-phosphopolynucleotide  (intracellular)
   Genes: Dester_0151 or Dester_0152 or Dester_0177 or Dester_0222

32. polyribonucleotide:phosphate adenylyltransferase (MNXR59152_i), EC 2.7.7.8
   A 3'-phosphopolynucleotide + phosphate <-> A 3'-phosphopolynucleotide + ADP  (intracellular)
   Genes: Dester_0183

33. polyribonucleotide:phosphate guanylyltransferase (MNXR59154_i), EC 2.7.7.8
   A 3'-phosphopolynucleotide + phosphate <-> GDP(2-) + A 3'-phosphopolynucleotide  (intracellular)
   Genes: Dester_0183

34. GTP:RNA guanylyltransferase (DNA-directed) (MNXR59156_i), EC 2.7.7.48, 2.7.7.6
   A 3'-phosphopolynucleotide + GTP <-> diphosphate(3-) + A 3'-phosphopolynucleotide  (intracellular)
   Genes: Dester_0151 or Dester_0152 or Dester_0177 or Dester_0222

35. Deoxyadenosine 5'-triphosphate:DNA deoxynucleotidyltransferase (DNA-directed) (MNXR14582_i), EC 2.7.7.7
   diphosphate(3-) + DNA <-> dATP + DNA  (intracellular)
   Genes: Dester_0003 or Dester_0345 or Dester_0521 or Dester_0955 or Dester_1146 or Dester_1527

36. 2'-Deoxyadenosine 5'-triphosphate:oxydized-thioredoxin 2'-oxidoreductase (MNXR4645_i), EC 1.17.4.2
   thioredoxin + ATP <-> thioredoxin disulfide + H2O + dATP  (intracellular)
   Genes: Dester_0251

37. ATP:dADP phosphotransferase (MNXR55765_i), EC 2.7.4.6
   ATP + dADP <-> dATP + ADP  (intracellular)
   Genes: Dester_1089 or MetaCyc_GHGF_1121_MONOMER

38. dATP:pyruvate 2-O-phosphotransferase (MNXR59224_i), EC 2.7.1.40
   pyruvate + dATP <-> H(+) + dADP + phosphoenolpyruvate  (intracellular)
   Genes: Dester_1089

39. 2'-Deoxyadenosine 5'-diphosphate:oxidized-thioredoxin 2'-oxidoreductase (MNXR55886_i), EC 1.17.4.1
   thioredoxin + ADP <-> thioredoxin disulfide + H2O + dADP  (intracellular)
   Genes: Dester_0256 or Dester_0257 or MetaCyc_GHGF_260_MONOMER or MetaCyc_GHGF_261_MONOMER

40. ATP:dAMP phosphotransferase (MNXR55198_i), EC 2.7.4.11, 2.7.4.3
   dADP + ADP <-> ATP + dAMP  (intracellular)
   Genes: Dester_0215

41. 2'-Deoxyadenosine 5'-monophosphate phosphohydrolase (MNXR3879_i), EC 3.1.3.5
   H2O + dAMP <-> 2'-deoxyadenosine + phosphate  (intracellular)
   Genes: Dester_1530

42. Deoxyadenosine:orthophosphate ribosyltransferase (MNXR4523_i), EC 2.4.2.1, 2.4.2.4
   adenine + 2-deoxy-alpha-D-ribose 1-phosphate(2-) <-> 2'-deoxyadenosine + phosphate  (intracellular)
   Genes: Dester_0931

43. ATP:deoxyadenosine 5'-phosphotransferase (MNXR1405_i), EC 2.7.1.74, 2.7.1.76
   H(+) + dAMP + ADP <-> ATP + 2'-deoxyadenosine  (intracellular)
   Genes: Dester_1530

44. 2'-Deoxyguanosine 5'-triphosphate:oxydized-thioredoxin 2'-oxidoreductase (MNXR4647_i), EC 1.17.4.2
   thioredoxin + GTP <-> thioredoxin disulfide + H2O + dGTP(3-)  (intracellular)
   Genes: Dester_0251

45. ATP:dGDP phosphotransferase (MNXR55762_i), EC 2.7.4.6
   H(+) + ATP + dGDP <-> dGTP(3-) + ADP  (intracellular)
   Genes: Dester_1089 or MetaCyc_GHGF_1121_MONOMER

46. Deoxyguanosine 5'-triphosphate:DNA deoxynucleotidyltransferase (DNA-directed) (MNXR14583_i), EC 2.7.7.7
   diphosphate(3-) + DNA <-> dGTP(3-) + DNA  (intracellular)
   Genes: Dester_0003 or Dester_0345 or Dester_0521 or Dester_0955 or Dester_1146 or Dester_1527

47. dGTP:pyruvate 2-O-phosphotransferase (MNXR59293_i), EC 2.7.1.40
   pyruvate + dGTP(3-) <-> H(+) + dGDP + phosphoenolpyruvate  (intracellular)
   Genes: Dester_1089

48. ATP:pyruvate 2-O-phosphotransferase (MNXR4545_i), EC 2.7.1.40
   pyruvate + ATP <-> H(+) + ADP + phosphoenolpyruvate  (intracellular)
   Genes: Dester_1089

49. GTP:pyruvate 2-O-phosphotransferase (MNXR59149_i), EC 2.7.1.40
   H(+) + pyruvate + GTP <-> H(+) + GDP(2-) + phosphoenolpyruvate  (intracellular)
   Genes: Dester_1089

50. ATP:GMP phosphotransferase (MNXR55568_i), EC 2.7.4.8
   H(+) + GMP(3-) + ATP <-> GDP(2-) + ADP  (intracellular)
   Genes: Dester_0178 or MetaCyc_GHGF_181_MONOMER

51. ATP:GDP phosphotransferase (MNXR55757_i), EC 2.7.4.6, 2.7.4.8
   H(+) + GTP + ADP <-> ATP + GDP(2-)  (intracellular)
   Genes: Dester_1089

52. guanosine-3',5'-bis(diphosphate) 3'-diphosphohydrolase (MNXR55843_i), EC 3.1.7.2
   H(+) + guanosine 3',5'-bis(diphosphate) + H2O <-> diphosphate(3-) + GDP(2-)  (intracellular)
   Genes: MetaCyc_GHGF_11_MONOMER

53. GTP phosphohydrolase (MNXR55786_i), EC 3.6.1.15, 3.6.1.3, 3.6.1.5, 3.6.5.-, 3.6.5.1, 3.6.5.2, 3.6.5.3, 3.6.5.4, 3.6.5.5, 3.6.5.6, 3.6.5.n1
   H(+) + H2O + GTP <-> H(+) + GDP(2-) + phosphate  (intracellular)

54. AMP:diphosphate phospho-D-ribosyltransferase (MNXR54984_i), EC 2.4.2.7, 2.4.2.8
   adenine + 5-phosphoribosyl diphosphate <-> diphosphate(3-) + AMP  (intracellular)
   Genes: Dester_1159 or MetaCyc_GHGF_1194_MONOMER

55. XMP:pyrophosphate phosphoribosyltransferase (MNXR56050_i), EC 2.4.2.22, 2.4.2.8
   9H-xanthine + 5-phosphoribosyl diphosphate <-> diphosphate(3-) + 5'-xanthylate(2-)  (intracellular)
   Genes: Dester_1038

56. GMP:diphosphate 5-phospho-alpha-D-ribosyltransferase (MNXR55611_i), EC 2.4.2.22, 2.4.2.7, 2.4.2.8
   guanine + 5-phosphoribosyl diphosphate <-> diphosphate(3-) + GMP(3-)  (intracellular)
   Genes: Dester_1038 or Dester_1159 or MetaCyc_GHGF_1067_MONOMER

57. Guanosine 5'-monophosphate phosphohydrolase (MNXR3882_i), EC 3.1.3.1, 3.1.3.2, 3.1.3.25, 3.1.3.31, 3.1.3.5, 3.1.3.6, 3.6.1.11
   guanosine + phosphate <-> GMP(3-) + H2O  (intracellular)
   Genes: Dester_1530

58. GTP diphosphohydrolase (diphosphate-forming) (MNXR3897_i), EC 3.5.4.25, 3.6.1.19, 3.6.1.55, 3.6.1.8, 3.6.1.9
   H2O + GTP <-> H(+) + diphosphate(3-) + GMP(3-)  (intracellular)
   Genes: Dester_0014

59. ATP:sulfate adenylyltransferase (MNXR4764_i), EC 2.7.7.4
   H(+) + ATP + sulfate <-> diphosphate(3-) + adenosine 5'-phosphosulfate  (intracellular)
   Genes: Dester_1354 or MetaCyc_GHGF_1392_MONOMER

60. ATP:adenylylsulfate 3'-phosphotransferase (MNXR513_i), EC 2.7.1.25
   H(+) + 3'-phosphoadenosine-5'-phosphosulfate + ADP <-> adenosine 5'-phosphosulfate + ATP  (intracellular)
   Genes: Dester_1353 or MetaCyc_GHGF_1391_MONOMER

61. XTP pyrophosphohydrolase (MNXR3896_i), EC 3.6.1.-, 3.6.1.19
   H(+) + diphosphate(3-) + 5'-xanthylate(2-) <-> XTP(3-) + H2O  (intracellular)
   Genes: Dester_0014

62. 2'-Deoxyinosine-5'-triphosphate pyrophosphohydrolase (MNXR55792_i), EC 3.6.1.-, 3.6.1.19
   dITP + H2O <-> H(+) + diphosphate(3-) + dIMP  (intracellular)
   Genes: Dester_0014

63. 1-(5'-Phosphoribosyl)-5-amino-4-imidazolecarboxamide:pyrophosphate phosphoribosyltransferase (MNXR54985_i), EC 2.4.2.7
   5-phosphoribosyl diphosphate + 5-amino-4-imidazolecarboxyamide <-> diphosphate(3-) + 5-amino-1-(5-phospho-D-ribosyl)imidazole-4-carboxamide(2-)  (intracellular)
   Genes: Dester_1159

64. 1-(5'-Phosphoribosyl)-5-amino-4-(N-succinocarboxamide)-imidazole AMP-lyase (MNXR515_i), EC 4.3.2.2
   (2S)-2-[5-amino-1-(5-O-phosphonato-beta-D-ribosyl)imidazole-4-carboxamido]succinate <-> 5-amino-1-(5-phospho-D-ribosyl)imidazole-4-carboxamide(2-) + fumarate(2-)  (intracellular)
   Genes: Dester_0916 or MetaCyc_GHGF_943_MONOMER

65. Xanthosine 5'-phosphate phosphohydrolase (MNXR3872_i), EC 3.1.3.5
   H2O + 5'-xanthylate(2-) <-> xanthosine + phosphate  (intracellular)
   Genes: Dester_1530

66. Xanthosine:orthophosphate ribosyltransferase (MNXR4528_i), EC 2.4.2.-, 2.4.2.1
   9H-xanthine + alpha-D-ribose 1-phosphate(2-) <-> xanthosine + phosphate  (intracellular)
   Genes: Dester_0931 or MetaCyc_GHGF_959_MONOMER

67. inosine:phosphate alpha-D-ribosyltransferase (MNXR4526_i), EC 2.4.2.1, 2.4.2.15, 2.4.2.44
   hypoxanthine + alpha-D-ribose 1-phosphate(2-) <-> inosine + phosphate  (intracellular)
   Genes: Dester_0931 or MetaCyc_GHGF_959_MONOMER

68. 1-(5-Phosphoribosyl)-5-amino-4-carboxyimidazole:L-aspartate ligase (ADP-forming) (MNXR4425_i), EC 6.3.2.6
   H(+) + (2S)-2-[5-amino-1-(5-O-phosphonato-beta-D-ribosyl)imidazole-4-carboxamido]succinate + ADP + phosphate <-> ATP + L-aspartate(1-) + 5-amino-1-(5-phosphonato-D-ribosyl)imidazole-4-carboxylate  (intracellular)
   Genes: Dester_1285 or MetaCyc_GHGF_1322_MONOMER

69. 5-carboxyamino-1-(5-phospho-D-ribosyl)imidazole carboxymutase (MNXR591_i), EC 5.4.99.18
   5-amino-1-(5-phosphonato-D-ribosyl)imidazole-4-carboxylate <-> 5-carboxylatoamino-1-(5-O-phosphonato-D-ribosyl)imidazole(3-)  (intracellular)
   Genes: Dester_0059 or MetaCyc_GHGF_59_MONOMER

70. ATP:ADP phosphatransferase (MNXR883_i), EC 2.4.2.12, 2.7.4.6, 3.6.4.10
   ATP + ADP <-> ATP + ADP  (intracellular)
   Genes: Dester_1089

71. ATP:AMP phosphotransferase (MNXR479_i), EC 2.7.4.3
   AMP + ATP <-> 2 ADP  (intracellular)
   Genes: Dester_0215 or MetaCyc_GHGF_118_MONOMER or MetaCyc_GHGF_218_MONOMER

72. ATP:IDP phosphotransferase (MNXR55766_i), EC 2.7.4.6
   H(+) + ATP + IDP <-> ITP(3-) + ADP  (intracellular)
   Genes: Dester_1089

73. guanosine 3'-diphosphate 5'-triphosphate 5'-phosphohydrolase (MNXR55609_i), EC 3.6.1.11, 3.6.1.40
   2 H(+) + guanosine 3',5'-bis(diphosphate) + phosphate <-> H(+) + guanosine 3'-diphosphate 5'-triphosphate + H2O  (intracellular)
   Genes: Dester_0597 or Dester_1012 or MetaCyc_GHGF_620_MONOMER

74. ATP:GTP 3'-diphosphotransferase (MNXR55610_i), EC 2.7.6.5
   H(+) + AMP + guanosine 3'-diphosphate 5'-triphosphate <-> ATP + GTP  (intracellular)
   Genes: Dester_0011 or MetaCyc_GHGF_11_MONOMER

75. ATP:dIDP phosphotransferase (MNXR55758_i), EC 2.7.4.6
   dIDP + ATP <-> dITP + ADP  (intracellular)
   Genes: Dester_1089

76. ATP:adenosine 5'-phosphotransferase (MNXR486_i), EC 2.7.1.20, 2.7.1.74
   H(+) + AMP + ADP <-> adenosine + ATP  (intracellular)
   Genes: Dester_1530

77. Adenosine 5'-monophosphate phosphohydrolase (MNXR3880_i), EC 3.1.3.1, 3.1.3.2, 3.1.3.31, 3.1.3.5, 3.1.3.6, 3.6.1.11, 3.6.1.5, 3.6.1.9
   adenosine + phosphate <-> AMP + H2O  (intracellular)
   Genes: Dester_1530

78. Adenosine:phosphate alpha-D-ribosyltransferase (MNXR4522_i), EC 2.4.2.1, 2.4.2.28
   adenosine + phosphate <-> adenine + alpha-D-ribose 1-phosphate(2-)  (intracellular)
   Genes: Dester_0931 or MetaCyc_GHGF_959_MONOMER

79. Adenosine ribohydrolase (MNXR56080_i), EC 3.2.2.1, 3.2.2.7, 3.2.2.8
   H2O + adenosine <-> adenine + beta-D-ribose  (intracellular)
   Genes: Dester_0931

80. guanosine:phosphate alpha-D-ribosyltransferase (MNXR4524_i), EC 2.4.2.1, 2.4.2.15
   guanine + alpha-D-ribose 1-phosphate(2-) <-> guanosine + phosphate  (intracellular)
   Genes: Dester_0931 or MetaCyc_GHGF_959_MONOMER

81. ATP phosphohydrolase (MNXR892_i), EC 3.6.3.6
   H2O + ATP <-> H(+) + ADP + phosphate  (intracellular)
   Genes: MetaCyc_GHGF_1068_MONOMER or MetaCyc_GHGF_351_MONOMER or MetaCyc_GHGF_14_MONOMER

82. (S)-ureidoglycolate urea-lyase (glyoxylate-forming) (MNXR5684_i), EC 4.3.2.3
   urea + glyoxylate <-> (-)-ureidoglycolate  (intracellular)
   Genes: MetaCyc_GHGF_1123_MONOMER

Genes: Dester_0911, MetaCyc_GHGF_938_MONOMER, Dester_0256, Dester_0257, MetaCyc_GHGF_260_MONOMER, MetaCyc_GHGF_261_MONOMER, Dester_1284, MetaCyc_GHGF_1321_MONOMER, Dester_0424, MetaCyc_GHGF_436_MONOMER, Dester_0625, Dester_1197, Dester_0983, MetaCyc_GHGF_1232_MONOMER, Dester_1196, MetaCyc_GHGF_1231_MONOMER, MetaCyc_GHGF_1011_MONOMER, Dester_0916, MetaCyc_GHGF_943_MONOMER, Dester_1285, MetaCyc_GHGF_1322_MONOMER, Dester_0183, Dester_0151, Dester_0152, Dester_0177, Dester_0222, Dester_0251, Dester_0003, Dester_0345, Dester_0521, Dester_0955, Dester_1146, Dester_1527, Dester_1089, MetaCyc_GHGF_1121_MONOMER, Dester_0215, MetaCyc_GHGF_118_MONOMER, MetaCyc_GHGF_218_MONOMER, Dester_0020, MetaCyc_GHGF_20_MONOMER, Dester_1530, Dester_1159, MetaCyc_GHGF_1194_MONOMER, Dester_0931, MetaCyc_GHGF_959_MONOMER, Dester_1518, MetaCyc_GHGF_1568_MONOMER, Dester_0068, MetaCyc_GHGF_68_MONOMER, MetaCyc_GHGF_546_MONOMER, MetaCyc_GHGF_685_MONOMER, Dester_1038, MetaCyc_GHGF_1067_MONOMER, Dester_0178, MetaCyc_GHGF_181_MONOMER, Dester_0597, Dester_1012, MetaCyc_GHGF_620_MONOMER, Dester_0011, MetaCyc_GHGF_11_MONOMER, Dester_1354, MetaCyc_GHGF_1392_MONOMER, Dester_1353, MetaCyc_GHGF_1391_MONOMER, Dester_0724, Dester_0725, Dester_1034, MetaCyc_GHGF_752_MONOMER, MetaCyc_GHGF_751_MONOMER, MetaCyc_GHGF_1062_MONOMER, Dester_0014, Dester_0059, MetaCyc_GHGF_59_MONOMER, MetaCyc_GHGF_648_MONOMER, MetaCyc_GHGF_1068_MONOMER, MetaCyc_GHGF_351_MONOMER, MetaCyc_GHGF_14_MONOMER, MetaCyc_GHGF_1123_MONOMER